Cysteine and methionine metabolism - Lactobacillus johnsonii NCC 533
KEGG pathway ljo00270
Organism: Lactobacillus johnsonii NCC 533 (Prokaryotes > Bacteria > Bacilli > Lactobacillus)
The steps and any description are KEGG's general ones. This genome's genes are matched to them by orthology.
Class: Metabolism > Amino acid metabolism

Cysteine biosynthesis, methionine => cysteine (module M00609, partly present)
Step 1: L-Methionine => S-Adenosyl-L-methionine. Orthophosphate + Diphosphate + S-Adenosyl-L-methionine <=> ATP + L-Methionine + H2O (R00177, EC 2.5.1.6). Catalysed by S-adenosylmethionine synthetase: LJ_0677.
Step 2: S-Adenosyl-L-methionine => S-Adenosyl-L-homocysteine. Reaction R10404. No gene is listed for this step.
Step 3: S-Adenosyl-L-homocysteine => S-Ribosyl-L-homocysteine. S-Adenosyl-L-homocysteine + H2O <=> S-Ribosyl-L-homocysteine + Adenine (R00194, EC 3.2.2.9). Catalysed by adenosylhomocysteine nucleosidase: LJ_0983.
Step 4: S-Ribosyl-L-homocysteine => L-Homocysteine. S-Ribosyl-L-homocysteine <=> (S)-4,5-Dihydroxypentane-2,3-dione + L-Homocysteine (R01291, EC 4.4.1.21). Catalysed by S-ribosylhomocysteine lyase: LJ_0631.
Step 5: L-Homocysteine => L-Cystathionine. Reaction R10305. No gene is listed for this step.
Step 6: L-Cystathionine <=> L-Cysteine. Reaction R01001. No gene is listed for this step.

Further reactions
* 5'-Methylthioadenosine => 5-Methylthio-D-ribose. 5'-Methylthioadenosine + H2O <=> Adenine + 5-Methylthio-D-ribose (R01401, EC 3.2.2.9). Catalysed by adenosylhomocysteine nucleosidase: LJ_0983.
* L-Cystathionine => L-Homocysteine. L-Cystathionine + H2O <=> L-Homocysteine + Ammonia + Pyruvate (R01286, EC 4.4.1.13). Catalysed by cysteine-S-conjugate beta-lyase: LJ_0915.
* L-Cysteine <=> Pyruvate. L-Cysteine + H2O <=> Hydrogen sulfide + Pyruvate + Ammonia (R00782, EC 4.4.1.13). Catalysed by cysteine-S-conjugate beta-lyase: LJ_0915.
* Mercaptopyruvate => 3-Mercaptolactate. 3-Mercaptolactate + NAD+ <=> Mercaptopyruvate + NADH + H+ (R03104, EC 1.1.1.27). Catalysed by L-lactate dehydrogenase: LJ_0274, LJ_1403, LJ_1742.
* L-Cystine => Thiocysteine. L-Cystine + H2O <=> Pyruvate + Ammonia + Thiocysteine (R02408, EC 4.4.1.13). Catalysed by cysteine-S-conjugate beta-lyase: LJ_0915.
* L-Serine => Dehydroalanine. L-Serine <=> Dehydroalanine + H2O (R00590, EC 4.3.1.17). Catalysed by L-serine dehydratase: LJ_1328, LJ_1329.
* L-Methionine S-oxide => L-Methionine. L-Methionine + Thioredoxin disulfide + H2O <=> L-Methionine S-oxide + Thioredoxin (R02025, EC 1.8.4.14). Catalysed by L-methionine (R)-S-oxide reductase: LJ_0694.
